1950469.0 (lanl/friendlyNets): Cysteine and methionine metabolism
Organism: Bacteroidales bacterium UBA2930
10 reactions and 12 genes.
The model file names no subsystems; reactions are grouped by the subsystem or pathway that their identifiers have in BiGG, VMH, KEGG or MetaCyc, so a group may be only a fragment of its pathway.

- Acetyl-CoA + L-Serine -> CoA + O-Acetyl-L-serine in the cytosol. acetyl-CoA:L-serine O-acetyltransferase (EC 2.3.1.30), encoded by MDA3822927.1.
- H2S + O-Acetyl-L-serine -> Acetate + L-Cysteine in the cytosol. O3-acetyl-L-serine:hydrogen-sulfide 2-amino-2-carboxyethyltransferase (EC 2.5.1.47, 2.5.1.65), encoded by MDA3822926.1.
- H2O + L-Cysteine -> NH3 + Pyruvate + H+ + H2S in the cytosol. L-Cysteine hydrogen-sulfide-lyase (deaminating; pyruvate-forming) (EC 4.1.99.1, 4.4.1.1, 4.4.1.28), encoded by MDA3823041.1.
- 2-Oxoglutarate + L-Cysteine <-> Mercaptopyruvate + L-Glutamate in the cytosol. L-Cysteine:2-oxoglutarate aminotransferase (EC 2.6.1.1, 2.6.1.3), encoded by MDA3822696.1 or MDA3823045.1.
- 5-Methylthioadenosine + Phosphate <-> methylthioribose-1-phosphate + Adenine in the cytosol. S-methyl-5'-thioadenosine:phosphate S-methyl-5-thio-alpha-D-ribosyl-transferase (EC 2.4.2.28), encoded by MDA3821958.1.
- S-Adenosyl-homocysteine + H2O <-> Homocysteine + Adenosine in the cytosol. S-Adenosyl-L-homocysteine hydrolase (EC 3.3.1.1), encoded by MDA3823393.1.
- Homocysteine + 5-Methyltetrahydrofolate <-> L-Methionine + Tetrahydrofolate in the cytosol. 5-Methyltetrahydrofolate:L-homocysteine S-methyltransferase (EC 2.1.1.13), encoded by MDA3821575.1 or MDA3823443.1 or MDA3821531.1.
- L-Methionine + H2O + trdox <-> L-Methionine S-oxide + trdrd in the cytosol. L-methionine:oxidized-thioredoxin S-oxidoreductase (EC 1.8.4.13, 1.8.4.14), encoded by MDA3823161.1.
- H2O + ATP + L-Methionine -> Phosphate + PPi + S-Adenosyl-L-methionine + H+ in the cytosol. ATP:L-methionine S-adenosyltransferase (EC 2.5.1.6), no gene assigned.
- L-Homoserine + Succinyl-CoA -> O-Succinyl-L-homoserine + CoA in the cytosol. Succinyl-CoA:L-homoserine O-succinyltransferase (EC 2.3.1.46), encoded by MDA3824215.1.